NAD Metabolism in an organism or community that the file does not name
Subsystem of SRR9222194.asm1 (Gibbons-Lab/2021_microbiome_course_data), a genome-scale metabolic model of an organism or community that the file does not name. It holds 6 reactions and 6 genes.
The model file names no subsystems; reactions are grouped by the subsystem or pathway that their identifiers have in BiGG, VMH, KEGG or MetaCyc, so a group may be only a fragment of its pathway.

1. Deamino-NAD+ nucleotidohydrolase, EC 3.6.1.22, 3.6.1.9
   Deamino-NAD+ + H2O → AMP + 2 H+ + Nicotinate D-ribonucleotide  (cytosol)
   Genes: k141_681_240 or k141_810_30
   KEGG R03004; MetaNetX MNXR97624

2. 5'-nucleotidase, EC 3.1.3.-, 3.1.3.5
   H2O + Nicotinate D-ribonucleotide → Nicotinate D-ribonucleoside + Phosphate  (cytosol)
   Genes: k141_395_54
   Rhea 30935, 30936; KEGG R03346; MetaNetX MNXR102027

3. Nicotinate-mononucleotide adenylyltransferase, EC 6.3.5.1
   ATP + Deamino-NAD+ + L-Glutamine + H2O → AMP + L-Glutamate + H+ + NAD+ + Diphosphate  (cytosol)
   Genes: k141_169_44
   Rhea 24384, 24385; KEGG R00257; MetaNetX MNXR97678

4. Nicotinamide ribonucleotide phosphohydrolase, EC 3.1.3.-, 3.1.3.5
   H2O + NMN → Phosphate + N Ribosylnicotinamide  (cytosol)
   Genes: k141_395_54
   Rhea 30815, 30816; KEGG R02323; MetaNetX MNXR101970

5. Purine nucleoside phosphorylase, EC 2.4.2.1
   Phosphate + N Ribosylnicotinamide ⇌ H+ + Nicotinamide + Alpha-D-Ribose 1-phosphate  (cytosol)
   Genes: k141_403_208 or k141_681_35
   KEGG R02294; MetaNetX MNXR103048

6. Nucleotide phosphatase, EC 2.4.2.1
   H+ + Nicotinate + Alpha-D-Ribose 1-phosphate → Nicotinate D-ribonucleoside + Phosphate  (cytosol)
   Genes: k141_403_208
   KEGG R02295; MetaNetX MNXR102011